Starch and sucrose metabolism in an organism or community that the file does not name
Subsystem of SRR9220221.asm1 (Gibbons-Lab/2021_microbiome_course_data), a genome-scale metabolic model of an organism or community that the file does not name. It holds 14 reactions and 14 genes.
The model file names no subsystems; reactions are grouped by the subsystem or pathway that their identifiers have in BiGG, VMH, KEGG or MetaCyc, so a group may be only a fragment of its pathway.

reaction | equation | compartment | EC | gene rule | PMID
6PHBG_2 | Cellobiose 6 phosphate C12H21O14P + H2O => D-Glucose 6-phosphate + D-Glucose + 2 H+ | cytosol | - | k141_103_42 or k141_48_22 | -
Beta-fructofuranosidase | H2O + Alpha,alpha'-Trehalose 6-phosphate <=> D-Fructose + D-Glucose 6-phosphate | cytosol | - | k141_172_4 | -
Maltose 6  phosphate glucosidase | H2O + Maltose 6'-phosphate <=> D-Glucose 6-phosphate + D-Glucose | cytosol | 3.2.1.122 | k141_172_4 or k141_48_22 | -
Beta-glucosidase | Cellobiose + H2O <=> 2 D-Glucose | cytosol | 3.2.1.21, 3.2.1.74 | k141_108_24 or k141_45_17 | -
Glycogen synthase  ADPGlc   4 units | 4 ADPglucose => 4 ADP + Glycogen 4 units linear glucan + 4 H+ | cytosol | - | k141_145_88 | -
1 4 alpha glucan branching enzyme  glyg4n   bglyg4n | Glycogen 4 units linear glucan => Branching glycogen 4 units | cytosol | - | k141_145_91 | -
Glycogen phosphorylase  4 units | Branching glycogen 4 units + 4 Phosphate => 4 D-Glucose 1-phosphate | cytosol | - | k141_145_87 | -
Glycogen debranching enzyme  bglyg4n   glyg4n | Branching glycogen 4 units => Glycogen 4 units linear glucan | cytosol | - | k141_145_90 | -
Glycogen phosphorylase  4 units | Glycogen 4 units linear glucan + 4 Phosphate => 4 D-Glucose 1-phosphate | cytosol | - | k141_145_87 | -
Isoamylase | Branching glycogen 4 units + H2O => Maltotetraose | cytosol | - | k141_145_90 | -
Alpha glucosidase | H2O + Maltose => 2 D-Glucose | cytosol | 3.2.1.20 | k141_199_12 or k141_210_34 | -
Maltose phosphorylase | Maltose + Phosphate => Beta D Glucose 1 phosphate + D-Glucose | cytosol | 2.4.1.8 | k141_234_62 | -
PGMT_2 | Beta D Glucose 1 phosphate => D-Glucose 6-phosphate | cytosol | - | k141_234_63 | -
MNXR86162 | Maltose + Phosphate => H2O + Maltose 6'-phosphate | cytosol | - | k141_175_39 | -